Cardiolipin Biosynthesis CL(8:0/8:0/11:0/i-21:0) (SMP0288346)

Organism: Homo sapiens
Category: Metabolite Pathway / Metabolic

Summary
Cardiolipin (CL) is an important component of the inner mitochondrial membrane where it constitutes about 20% of the total lipid composition. It is essential for the optimal function of numerous enzymes that are involved in mitochondrial energy metabolism (Wikipedia). Cardiolipin biosynthesis occurs mainly in the mitochondria, but there also exists an alternative synthesis route for CDP-diacylglycerol that takes place in the endoplasmic reticulum. This second route may supplement this pathway. All membrane-localized enzymes are coloured dark green in the image. First, dihydroxyacetone phosphate (or glycerone phosphate) from glycolysis is used by the cytosolic enzyme glycerol-3-phosphate dehydrogenase [NAD(+)] to synthesize sn-glycerol 3-phosphate. Second, the mitochondrial outer membrane enzyme glycerol-3-phosphate acyltransferase esterifies an acyl-group to the sn-1 position of sn-glycerol 3-phosphate to form 1-acyl-sn-glycerol 3-phosphate (lysophosphatidic acid or LPA). Third, the enzyme 1-acyl-sn-glycerol-3-phosphate acyltransferase converts LPA into phosphatidic acid (PA or 1,2-diacyl-sn-glycerol 3-phosphate) by esterifying an acyl-group to the sn-2 position of the glycerol backbone. PA is then transferred to the inner mitochondrial membrane to continue cardiolipin synthesis. Fourth, magnesium-dependent phosphatidate cytidylyltransferase catalyzes the conversion of PA into CDP-diacylglycerol. Fifth, CDP-diacylglycerol--glycerol-3-phosphate 3-phosphatidyltransferase synthesizes phosphatidylglycerophosphate (PGP). Sixth, phosphatidylglycerophosphatase and protein-tyrosine phosphatase dephosphorylates PGP to form phosphatidylglycerol (PG). Last, cardiolipin synthase catalyzes the synthesis of cardiolipin by transferring a phosphatidyl group from a second CDP-diacylglycerol to PG. It requires a divalent metal cation cofactor.

References
PMID 16678169, PMID 21173190, PMID 22409430, PMID 18238778, PMID 16460752, PMID 24549054, PMID 7772607, PMID 14702039, PMID 17974005